One subsystem of GCF_019131515.1 (pascalaldo/bigg_models_data), a genome-scale metabolic model of an organism or community that the file does not name: 3 reactions and 3 genes.
The model file names no subsystems; reactions are grouped by the subsystem or pathway that their identifiers have in BiGG, VMH, KEGG or MetaCyc, so a group may be only a fragment of its pathway.

- Carbon monoxide + Oxidized ferredoxin + H2O => CO2 + Reduced ferredoxin + 2 H+ in the cytosol. CO2FO, encoded by CLOINNGCF_019131515_17975.
- Oxidized ferredoxin + Hydrogen => Reduced ferredoxin + 2 H+ in the cytosol. FNRR3, encoded by CLOINNGCF_019131515_05290.
- 4.5 H+ [cytosol] + NADH [cytosol] + Ubiquinone-8 [cytosol] => 3.5 H+ [extracellular space] + NAD+ [cytosol] + Ubiquinol-8 [cytosol]. NADH dehydrogenase (ubiquinone-8 & 3.5 protons) (EC 1.6.5.3), encoded by CLOINNGCF_019131515_16650. MetaNetX MNXR101873.

Genes: CLOINNGCF_019131515_17975, CLOINNGCF_019131515_05290, CLOINNGCF_019131515_16650

Subsystem: Oxidoreduction of electron transfer metabolites